One subsystem of Lactobacillus plantarum strain RI-505 (Tjmoutinho/Lactobacillus), a genome-scale metabolic model of Lactiplantibacillus plantarum: 4 reactions and 1 gene.
The model file names no subsystems; reactions are grouped by the subsystem or pathway that their identifiers have in BiGG, VMH, KEGG or MetaCyc, so a group may be only a fragment of its pathway.

reaction | equation | compartment | EC | gene rule | PMID
rxn07312 | S-Adenosyl-L-methionine + Cycloartenol ⇌ S-Adenosyl-homocysteine + H+ + 24-Methylenecycloartanol | cytosol | 2.1.1.41 | 1590_._381_._peg_._23 | -
S-Adenosyl-L-methionine:zymosterol C-methyltransferase | S-Adenosyl-L-methionine + Zymosterol ⇌ S-Adenosyl-homocysteine + H+ + Fecosterol | cytosol | 2.1.1.41 | 1590_._381_._peg_._23 | -
(S)-2,3-Epoxysqualene mutase (cyclizing, lanosterol-forming) | Lanosterol → Squalene 2,3-oxide | cytosol | 5.4.99.7 | - | -
squalene,NADPH:oxygen oxidoreductase (2,3-epoxidizing) | H2O + NADP + Squalene 2,3-oxide → NADPH + O2 + H+ + Supraene | cytosol | 1.14.13.132, 1.14.99.7 | - | -

Subsystem: Steroid biosynthesis